UTI89 (AuReMe/MeneVal): tetrapyrrole biosynthesis II (from glycine)
Organism: an organism or community that the file does not name
3 reactions and 3 genes.

1. delta-aminolevulinic acid dehydratase
   2 5-aminolevulinate → 2 H2O + H+ + porphobilinogen  (cytosol)
   Genes: UTI89_C0388

2. porphobilinogen deaminase
   4 porphobilinogen + H2O → preuroporphyrinogen + 4 ammonium  (cytosol)
   Genes: UTI89_C4364

3. uroporphyrinogen-III synthase
   preuroporphyrinogen → H2O + uroporphyrinogen-III  (cytosol)
   Genes: UTI89_C4363

Genes: UTI89_C4364, UTI89_C0388, UTI89_C4363